Pathway: Biosynthesis of amino acids - Brochothrix thermosphacta
KEGG pathway bths01230
Organism: Brochothrix thermosphacta (Prokaryotes > Bacteria > Bacilli > Brochothrix)
The steps and any description are KEGG's general ones. This genome's genes are matched to them by orthology.
Class: Pathway map

[Valine/isoleucine biosynthesis, pyruvate => valine / 2-oxobutanoate => isoleucine (module M00019, complete in this genome)]
1) Pyruvate => (S)-2-Acetolactate. (S)-2-Acetolactate + CO2 <=> 2 Pyruvate (R00226, EC 2.2.1.6). Catalysed by acetolactate synthase I/II/III large subunit: ilvB (CNY62_02115), CNY62_05720, CNY62_11360; acetolactate synthase I/III small subunit: ilvN (CNY62_02110).
2) (S)-2-Acetolactate <=> 3-Hydroxy-3-methyl-2-oxobutanoic acid (R05071, EC 1.1.1.86). Catalysed by ketol-acid reductoisomerase: CNY62_02105.
3) 3-Hydroxy-3-methyl-2-oxobutanoic acid => (R)-2,3-Dihydroxy-3-methylbutanoate. (R)-2,3-Dihydroxy-3-methylbutanoate + NADP+ <=> 3-Hydroxy-3-methyl-2-oxobutanoic acid + NADPH + H+ (R04440, EC 1.1.1.86). Catalysed by ketol-acid reductoisomerase: CNY62_02105.
- Alternative to steps 2-3: (S)-2-Acetolactate => (R)-2,3-Dihydroxy-3-methylbutanoate. (R)-2,3-Dihydroxy-3-methylbutanoate + NADP+ <=> (S)-2-Acetolactate + NADPH + H+ (R04439, EC 1.1.1.86). Catalysed by ketol-acid reductoisomerase: CNY62_02105.
4) (R)-2,3-Dihydroxy-3-methylbutanoate => 3-Methyl-2-oxobutanoic acid. (R)-2,3-Dihydroxy-3-methylbutanoate <=> 3-Methyl-2-oxobutanoic acid + H2O (R04441, EC 4.2.1.9). Catalysed by dihydroxy-acid dehydratase: ilvD (CNY62_02120).
5) 3-Methyl-2-oxobutanoic acid <=> L-Valine. L-Valine + 2-Oxoglutarate <=> 3-Methyl-2-oxobutanoic acid + L-Glutamate (R01214, EC 2.6.1.42). Catalysed by branched-chain amino acid aminotransferase: CNY62_10825.
6) New starting compound: 2-Oxobutanoate => (S)-2-Aceto-2-hydroxybutanoate. Pyruvate + 2-Oxobutanoate <=> (S)-2-Aceto-2-hydroxybutanoate + CO2 (R08648, EC 2.2.1.6). Catalysed by acetolactate synthase I/II/III large subunit: ilvB, CNY62_05720, CNY62_11360; acetolactate synthase I/III small subunit: ilvN.
7) (S)-2-Aceto-2-hydroxybutanoate <=> (R)-3-Hydroxy-3-methyl-2-oxopentanoate (R05069, EC 1.1.1.86). Catalysed by ketol-acid reductoisomerase: CNY62_02105.
8) (R)-3-Hydroxy-3-methyl-2-oxopentanoate => (R)-2,3-Dihydroxy-3-methylpentanoate. (R)-2,3-Dihydroxy-3-methylpentanoate + NADP+ <=> (R)-3-Hydroxy-3-methyl-2-oxopentanoate + NADPH + H+ (R05068, EC 1.1.1.86). Catalysed by ketol-acid reductoisomerase: CNY62_02105.
9) (R)-2,3-Dihydroxy-3-methylpentanoate => (S)-3-Methyl-2-oxopentanoic acid. (R)-2,3-Dihydroxy-3-methylpentanoate <=> (S)-3-Methyl-2-oxopentanoic acid + H2O (R05070, EC 4.2.1.9). Catalysed by dihydroxy-acid dehydratase: ilvD.
10) (S)-3-Methyl-2-oxopentanoic acid <=> L-Isoleucine. L-Isoleucine + 2-Oxoglutarate <=> (S)-3-Methyl-2-oxopentanoic acid + L-Glutamate (R02199, EC 2.6.1.42). Catalysed by branched-chain amino acid aminotransferase: CNY62_10825.

[Lysine biosynthesis, acetyl-DAP pathway, aspartate => lysine (module M00525, complete in this genome)]
1) L-Aspartate => 4-Phospho-L-aspartate. ATP + L-Aspartate <=> ADP + 4-Phospho-L-aspartate (R00480, EC 2.7.2.4). Catalysed by aspartate kinase: CNY62_02760, CNY62_12435.
2) 4-Phospho-L-aspartate => L-Aspartate 4-semialdehyde. L-Aspartate 4-semialdehyde + Orthophosphate + NADP+ <=> 4-Phospho-L-aspartate + NADPH + H+ (R02291, EC 1.2.1.11). Catalysed by aspartate-semialdehyde dehydrogenase: CNY62_12440.
3) L-Aspartate 4-semialdehyde => (2S,4S)-4-Hydroxy-2,3,4,5-tetrahydrodipicolinate. L-Aspartate 4-semialdehyde + Pyruvate <=> (2S,4S)-4-Hydroxy-2,3,4,5-tetrahydrodipicolinate + H2O (R10147, EC 4.3.3.7). Catalysed by 4-hydroxy-tetrahydrodipicolinate synthase: CNY62_12430.
4) (2S,4S)-4-Hydroxy-2,3,4,5-tetrahydrodipicolinate => 2,3,4,5-Tetrahydrodipicolinate. 2,3,4,5-Tetrahydrodipicolinate + NAD+ + H2O <=> (2S,4S)-4-Hydroxy-2,3,4,5-tetrahydrodipicolinate + NADH + H+ (R04198, EC 1.17.1.8). Catalysed by 4-hydroxy-tetrahydrodipicolinate reductase: CNY62_10605. Alternatively: 2,3,4,5-Tetrahydrodipicolinate + NADP+ + H2O <=> (2S,4S)-4-Hydroxy-2,3,4,5-tetrahydrodipicolinate + NADPH + H+ (R04199, EC 1.17.1.8). Catalysed by 4-hydroxy-tetrahydrodipicolinate reductase: CNY62_10605.
5) 2,3,4,5-Tetrahydrodipicolinate => N-Acetyl-L-2-amino-6-oxopimelate. 2,3,4,5-Tetrahydrodipicolinate + Acetyl-CoA + H2O <=> N-Acetyl-L-2-amino-6-oxopimelate + CoA (R04364, EC 2.3.1.89). Catalysed by tetrahydrodipicolinate N-acetyltransferase: dapD (CNY62_08960).
6) N-Acetyl-L-2-amino-6-oxopimelate => N6-Acetyl-LL-2,6-diaminoheptanedioate. N6-Acetyl-LL-2,6-diaminoheptanedioate + 2-Oxoglutarate <=> N-Acetyl-L-2-amino-6-oxopimelate + L-Glutamate (R04467, EC 2.6.1.-). Catalysed by aminotransferase: CNY62_08935.
7) N6-Acetyl-LL-2,6-diaminoheptanedioate => LL-2,6-Diaminoheptanedioate. N6-Acetyl-LL-2,6-diaminoheptanedioate + H2O <=> Acetate + LL-2,6-Diaminoheptanedioate (R02733, EC 3.5.1.47). Catalysed by N-acetyldiaminopimelate deacetylase: CNY62_08965.
8) LL-2,6-Diaminoheptanedioate <=> meso-2,6-Diaminoheptanedioate (R02735, EC 5.1.1.7). Catalysed by diaminopimelate epimerase: CNY62_02135.
9) meso-2,6-Diaminoheptanedioate => L-Lysine. meso-2,6-Diaminoheptanedioate <=> L-Lysine + CO2 (R00451, EC 4.1.1.20). Catalysed by diaminopimelate decarboxylase: lysA (CNY62_09725).

[Methionine biosynthesis, aspartate => homoserine => methionine (module M00017, complete in this genome)]
1) L-Aspartate => 4-Phospho-L-aspartate. Reaction R00480 (CNY62_02760, CNY62_12435), as in step 1 of module M00525.
2) 4-Phospho-L-aspartate => L-Aspartate 4-semialdehyde. Reaction R02291 (CNY62_12440), as in step 2 of module M00525.
3) L-Aspartate 4-semialdehyde => L-Homoserine. L-Homoserine + NAD+ <=> L-Aspartate 4-semialdehyde + NADH + H+ (R01773, EC 1.1.1.3). Catalysed by homoserine dehydrogenase: CNY62_10130. Alternatively: L-Homoserine + NADP+ <=> L-Aspartate 4-semialdehyde + NADPH + H+ (R01775, EC 1.1.1.3). Catalysed by homoserine dehydrogenase: CNY62_10130.
4) L-Homoserine => O-Succinyl-L-homoserine. Succinyl-CoA + L-Homoserine <=> CoA + O-Succinyl-L-homoserine (R01777, EC 2.3.1.46). Catalysed by homoserine O-acetyltransferase/O-succinyltransferase: CNY62_08410.
5) O-Succinyl-L-homoserine => L-Cystathionine. O-Succinyl-L-homoserine + L-Cysteine <=> L-Cystathionine + Succinate (R03260, EC 2.5.1.48). Catalysed by cystathionine gamma-synthase: CNY62_03970.
6) From the product of step 3: L-Homoserine => O-Phospho-L-homoserine. ATP + L-Homoserine <=> ADP + O-Phospho-L-homoserine (R01771, EC 2.7.1.39). Catalysed by homoserine kinase: CNY62_10120.
7) O-Phospho-L-homoserine => L-Cystathionine. Reaction R13363. No gene is listed for this step.
8) L-Cystathionine => L-Homocysteine. L-Cystathionine + H2O <=> L-Homocysteine + Ammonia + Pyruvate (R01286, EC 4.4.1.13). Catalysed by cysteine-S-conjugate beta-lyase: CNY62_03975; cysteine-S-conjugate beta-lyase: CNY62_00725, CNY62_07520.
9) L-Homocysteine => L-Methionine. 5-Methyltetrahydrofolate + L-Homocysteine <=> Tetrahydrofolate + L-Methionine (R00946, EC 2.1.1.13). Catalysed by methionine synthase / methylenetetrahydrofolate reductase (NADH): CNY62_03980. Alternatively: 5-Methyltetrahydropteroyltri-L-glutamate + L-Homocysteine <=> Tetrahydropteroyltri-L-glutamate + L-Methionine (R04405, EC 2.1.1.14). Catalysed by 5-methyltetrahydropteroyltriglutamate--homocysteine methyltransferase: metE (CNY62_03965).

[Histidine biosynthesis, PRPP => histidine (module M00026, complete in this genome)]
1) 5-Phospho-alpha-D-ribose 1-diphosphate => 1-(5-Phospho-D-ribosyl)-ATP. 1-(5-Phospho-D-ribosyl)-ATP + Diphosphate <=> ATP + 5-Phospho-alpha-D-ribose 1-diphosphate (R01071, EC 2.4.2.17). Catalysed by ATP phosphoribosyltransferase: CNY62_00110; ATP phosphoribosyltransferase regulatory subunit: hisZ (CNY62_00115).
2) 1-(5-Phospho-D-ribosyl)-ATP => Phosphoribosyl-AMP. 1-(5-Phospho-D-ribosyl)-ATP + H2O <=> Phosphoribosyl-AMP + Diphosphate (R04035, EC 3.6.1.31). Catalysed by phosphoribosyl-ATP pyrophosphohydrolase: hisE (CNY62_00075).
3) Phosphoribosyl-AMP => 5-(5-Phospho-D-ribosylaminoformimino)-1-(5-phosphoribosyl)-imidazole-4-carboxamide. Phosphoribosyl-AMP + H2O <=> 5-(5-Phospho-D-ribosylaminoformimino)-1-(5-phosphoribosyl)-imidazole-4-carboxamide (R04037, EC 3.5.4.19). Catalysed by phosphoribosyl-AMP cyclohydrolase: CNY62_00080.
4) 5-(5-Phospho-D-ribosylaminoformimino)-1-(5-phosphoribosyl)-imidazole-4-carboxamide <=> N-(5'-Phospho-D-1'-ribulosylformimino)-5-amino-1-(5''-phospho-D-ribosyl)-4-imidazolecarboxamide (R04640, EC 5.3.1.16). Catalysed by phosphoribosylformimino-5-aminoimidazole carboxamide ribotide isomerase: hisA (CNY62_00090).
5) N-(5'-Phospho-D-1'-ribulosylformimino)-5-amino-1-(5''-phospho-D-ribosyl)-4-imidazolecarboxamide => D-erythro-1-(Imidazol-4-yl)glycerol 3-phosphate. N-(5'-Phospho-D-1'-ribulosylformimino)-5-amino-1-(5''-phospho-D-ribosyl)-4-imidazolecarboxamide + L-Glutamine <=> D-erythro-1-(Imidazol-4-yl)glycerol 3-phosphate + 1-(5'-Phosphoribosyl)-5-amino-4-imidazolecarboxamide + L-Glutamate (R04558, EC 4.3.2.10). Catalysed by imidazole glycerol-phosphate synthase subunit HisF: CNY62_00085; imidazole glycerol-phosphate synthase subunit HisH: hisH (CNY62_00095).
6) D-erythro-1-(Imidazol-4-yl)glycerol 3-phosphate => 3-(Imidazol-4-yl)-2-oxopropyl phosphate. D-erythro-1-(Imidazol-4-yl)glycerol 3-phosphate <=> 3-(Imidazol-4-yl)-2-oxopropyl phosphate + H2O (R03457, EC 4.2.1.19). Catalysed by imidazoleglycerol-phosphate dehydratase: CNY62_00100.
7) 3-(Imidazol-4-yl)-2-oxopropyl phosphate => L-Histidinol phosphate. L-Histidinol phosphate + 2-Oxoglutarate <=> 3-(Imidazol-4-yl)-2-oxopropyl phosphate + L-Glutamate (R03243, EC 2.6.1.9). Catalysed by histidinol-phosphate aminotransferase: CNY62_00070.
8) L-Histidinol phosphate => L-Histidinol. L-Histidinol phosphate + H2O <=> L-Histidinol + Orthophosphate (R03013, EC 3.1.3.15). Catalysed by histidinol-phosphatase (PHP family): CNY62_04735, CNY62_10900.
9) L-Histidinol => L-Histidinal. L-Histidinol + NAD+ <=> L-Histidinal + NADH + H+ (R03012, EC 1.1.1.23). Catalysed by histidinol dehydrogenase: hisD (CNY62_00105).
10) L-Histidinal => L-Histidine. L-Histidinal + H2O + NAD+ <=> L-Histidine + NADH + H+ (R01163, EC 1.1.1.23). Catalysed by histidinol dehydrogenase: hisD.

[Shikimate pathway, phosphoenolpyruvate + erythrose-4P => chorismate (module M00022, complete in this genome)]
1) Phosphoenolpyruvate + D-Erythrose 4-phosphate => 2-Dehydro-3-deoxy-D-arabino-heptonate 7-phosphate. Phosphoenolpyruvate + D-Erythrose 4-phosphate + H2O <=> 2-Dehydro-3-deoxy-D-arabino-heptonate 7-phosphate + Orthophosphate (R01826, EC 2.5.1.54). Catalysed by 3-deoxy-7-phosphoheptulonate synthase / chorismate mutase: CNY62_10240.
2) 2-Dehydro-3-deoxy-D-arabino-heptonate 7-phosphate => 3-Dehydroquinate. 2-Dehydro-3-deoxy-D-arabino-heptonate 7-phosphate <=> 3-Dehydroquinate + Orthophosphate (R03083, EC 4.2.3.4). Catalysed by 3-dehydroquinate synthase: CNY62_09855.
3) 3-Dehydroquinate => 3-Dehydroshikimate. 3-Dehydroquinate <=> 3-Dehydroshikimate + H2O (R03084, EC 4.2.1.10). Catalysed by 3-dehydroquinate dehydratase I: aroD (CNY62_07435).
4) 3-Dehydroshikimate => Shikimate. Shikimate + NADP+ <=> 3-Dehydroshikimate + NADPH + H+ (R02413, EC 1.1.1.25). Catalysed by shikimate dehydrogenase: aroE (CNY62_10070).
5) Shikimate => Shikimate 3-phosphate. ATP + Shikimate <=> ADP + Shikimate 3-phosphate (R02412, EC 2.7.1.71). Catalysed by shikimate kinase: CNY62_03045.
6) Shikimate 3-phosphate => 5-O-(1-Carboxyvinyl)-3-phosphoshikimate. Phosphoenolpyruvate + Shikimate 3-phosphate <=> Orthophosphate + 5-O-(1-Carboxyvinyl)-3-phosphoshikimate (R03460, EC 2.5.1.19). Catalysed by 3-phosphoshikimate 1-carboxyvinyltransferase: aroA (CNY62_09870).
7) 5-O-(1-Carboxyvinyl)-3-phosphoshikimate => Chorismate. 5-O-(1-Carboxyvinyl)-3-phosphoshikimate <=> Chorismate + Orthophosphate (R01714, EC 4.2.3.5). Catalysed by chorismate synthase: CNY62_09850.

[Tryptophan biosynthesis, chorismate => tryptophan (module M00023, complete in this genome)]
1) Chorismate => Anthranilate. Chorismate + Ammonia <=> Anthranilate + Pyruvate + H2O (R00985, EC 4.1.3.27). Catalysed by anthranilate synthase component I: trpE (CNY62_01195); anthranilate synthase/phosphoribosyltransferase: trpD (CNY62_01190). Alternatively: Chorismate + L-Glutamine <=> Anthranilate + Pyruvate + L-Glutamate (R00986, EC 4.1.3.27). Catalysed by anthranilate synthase component I: trpE; anthranilate synthase/phosphoribosyltransferase: trpD.
2) Anthranilate => N-(5-Phospho-D-ribosyl)anthranilate. N-(5-Phospho-D-ribosyl)anthranilate + Diphosphate <=> Anthranilate + 5-Phospho-alpha-D-ribose 1-diphosphate (R01073, EC 2.4.2.18). Catalysed by anthranilate synthase/phosphoribosyltransferase: trpD.
3) N-(5-Phospho-D-ribosyl)anthranilate <=> 1-(2-Carboxyphenylamino)-1-deoxy-D-ribulose 5-phosphate (R03509, EC 5.3.1.24). Catalysed by phosphoribosylanthranilate isomerase: CNY62_01180.
4) 1-(2-Carboxyphenylamino)-1-deoxy-D-ribulose 5-phosphate => Indoleglycerol phosphate. 1-(2-Carboxyphenylamino)-1-deoxy-D-ribulose 5-phosphate <=> Indoleglycerol phosphate + CO2 + H2O (R03508, EC 4.1.1.48). Catalysed by indole-3-glycerol phosphate synthase: CNY62_01185.
5) Indoleglycerol phosphate => L-Tryptophan. L-Serine + Indoleglycerol phosphate <=> L-Tryptophan + D-Glyceraldehyde 3-phosphate + H2O (R02722, EC 4.2.1.20). Catalysed by tryptophan synthase alpha chain: CNY62_01170; tryptophan synthase beta chain: trpB (CNY62_01175).

[Glycolysis, core module involving three-carbon compounds (module M00002, complete in this genome)]
1) Glycerone phosphate <=> D-Glyceraldehyde 3-phosphate. D-Glyceraldehyde 3-phosphate <=> Glycerone phosphate (R01015, EC 5.3.1.1). Catalysed by triosephosphate isomerase (TIM): CNY62_07325.
2) D-Glyceraldehyde 3-phosphate <=> 3-Phospho-D-glyceroyl phosphate. D-Glyceraldehyde 3-phosphate + Orthophosphate + NAD+ <=> 3-Phospho-D-glyceroyl phosphate + NADH + H+ (R01061, EC 1.2.1.12). Catalysed by glyceraldehyde 3-phosphate dehydrogenase (phosphorylating): gap (CNY62_07315).
3) 3-Phospho-D-glyceroyl phosphate <=> 3-Phospho-D-glycerate. ATP + 3-Phospho-D-glycerate <=> ADP + 3-Phospho-D-glyceroyl phosphate (R01512, EC 2.7.2.3). Catalysed by phosphoglycerate kinase: pgk (CNY62_07320).
4) 3-Phospho-D-glycerate <=> 2-Phospho-D-glycerate. 2-Phospho-D-glycerate <=> 3-Phospho-D-glycerate (R01518, EC 5.4.2.11, 5.4.2.12). Catalysed by 2,3-bisphosphoglycerate-dependent phosphoglycerate mutase: CNY62_03190, CNY62_11350; 2,3-bisphosphoglycerate-independent phosphoglycerate mutase: CNY62_07330.
5) 2-Phospho-D-glycerate <=> Phosphoenolpyruvate. 2-Phospho-D-glycerate <=> Phosphoenolpyruvate + H2O (R00658, EC 4.2.1.11). Catalysed by enolase 1/2/3: CNY62_07335.
6) Phosphoenolpyruvate => Pyruvate. ATP + Pyruvate <=> ADP + Phosphoenolpyruvate (R00200, EC 2.7.1.40). Catalysed by pyruvate kinase: pyk (CNY62_08790).

[Ornithine biosynthesis, glutamate => ornithine (module M00028, complete in this genome)]
1) L-Glutamate => N-Acetyl-L-glutamate. Acetyl-CoA + L-Glutamate <=> CoA + N-Acetyl-L-glutamate (R00259, EC 2.3.1.1). Catalysed by glutamate N-acetyltransferase / amino-acid N-acetyltransferase: CNY62_02775.
2) N-Acetyl-L-glutamate => N-Acetyl-L-glutamate 5-phosphate. ATP + N-Acetyl-L-glutamate <=> ADP + N-Acetyl-L-glutamate 5-phosphate (R02649, EC 2.7.2.8). Catalysed by acetylglutamate kinase: argB (CNY62_02770).
3) N-Acetyl-L-glutamate 5-phosphate => N-Acetyl-L-glutamate 5-semialdehyde. N-Acetyl-L-glutamate 5-semialdehyde + Orthophosphate + NADP+ <=> N-Acetyl-L-glutamate 5-phosphate + NADPH + H+ (R03443, EC 1.2.1.38). Catalysed by N-acetyl-gamma-glutamyl-phosphate reductase: CNY62_02780.
4) N-Acetyl-L-glutamate 5-semialdehyde => N-Acetylornithine. N-Acetylornithine + 2-Oxoglutarate <=> N-Acetyl-L-glutamate 5-semialdehyde + L-Glutamate (R02283, EC 2.6.1.11). Catalysed by acetylornithine/N-succinyldiaminopimelate aminotransferase: CNY62_02765.
5) N-Acetylornithine => L-Ornithine. N-Acetylornithine + L-Glutamate <=> L-Ornithine + N-Acetyl-L-glutamate (R02282, EC 2.3.1.35). Catalysed by glutamate N-acetyltransferase / amino-acid N-acetyltransferase: CNY62_02775.

[Pentose phosphate pathway, non-oxidative phase, fructose-6P => ribose-5P (module M00007, complete in this genome)]
1) D-Fructose 6-phosphate + D-Glyceraldehyde 3-phosphate <=> D-Erythrose 4-phosphate + D-Xylulose 5-phosphate (R01067, EC 2.2.1.1). Catalysed by transketolase: CNY62_11060, CNY62_11065, tkt (CNY62_12740).
2) D-Erythrose 4-phosphate + D-Fructose 6-phosphate <=> Sedoheptulose 7-phosphate + D-Glyceraldehyde 3-phosphate. Sedoheptulose 7-phosphate + D-Glyceraldehyde 3-phosphate <=> D-Erythrose 4-phosphate + D-Fructose 6-phosphate (R08575, EC 2.2.1.2). Catalysed by transaldolase: CNY62_12330.
3) Sedoheptulose 7-phosphate + D-Glyceraldehyde 3-phosphate <=> D-Ribose 5-phosphate + D-Xylulose 5-phosphate (R01641, EC 2.2.1.1). Catalysed by transketolase: CNY62_11060, CNY62_11065, tkt.
4) D-Xylulose 5-phosphate <=> D-Ribulose 5-phosphate. D-Ribulose 5-phosphate <=> D-Xylulose 5-phosphate (R01529, EC 5.1.3.1). Catalysed by ribulose-phosphate 3-epimerase: CNY62_11800.
5) D-Ribulose 5-phosphate <=> D-Ribose 5-phosphate. D-Ribose 5-phosphate <=> D-Ribulose 5-phosphate (R01056, EC 5.3.1.6). Catalysed by ribose 5-phosphate isomerase A: CNY62_03040.

[Serine biosynthesis, glycerate-3P => serine (module M00020, complete in this genome)]
1) 3-Phospho-D-glycerate <=> 3-Phosphonooxypyruvate. 3-Phospho-D-glycerate + NAD+ <=> 3-Phosphonooxypyruvate + NADH + H+ (R01513, EC 1.1.1.95). Catalysed by D-3-phosphoglycerate dehydrogenase / 2-oxoglutarate reductase: CNY62_01060.
2) 3-Phosphonooxypyruvate <=> O-Phospho-L-serine. O-Phospho-L-serine + 2-Oxoglutarate <=> 3-Phosphonooxypyruvate + L-Glutamate (R04173, EC 2.6.1.52). Catalysed by phosphoserine aminotransferase: CNY62_01065.
3) O-Phospho-L-serine => L-Serine. O-Phospho-L-serine + H2O <=> L-Serine + Orthophosphate (R00582, EC 3.1.3.3). Catalysed by phosphoserine phosphatase: CNY62_07885.

[Citrate cycle, first carbon oxidation, oxaloacetate => 2-oxoglutarate (module M00010, complete in this genome)]
1) Oxaloacetate + Acetyl-CoA => Citrate. Citrate + CoA <=> Acetyl-CoA + H2O + Oxaloacetate (R00351, EC 2.3.3.1). Catalysed by citrate synthase: CNY62_08805.
2) Citrate => Isocitrate. Citrate <=> cis-Aconitate + H2O (R01325, EC 4.2.1.3). Catalysed by aconitate hydratase: acnA (CNY62_12660). Then: Isocitrate <=> cis-Aconitate + H2O (R01900, EC 4.2.1.3). Catalysed by aconitate hydratase: acnA. Alternatively: Citrate <=> Isocitrate (R01324, EC 4.2.1.3). Catalysed by aconitate hydratase: acnA.
3) Isocitrate => 2-Oxoglutarate. Isocitrate + NADP+ <=> Oxalosuccinate + NADPH + H+ (R01899, EC 1.1.1.42). Catalysed by isocitrate dehydrogenase: CNY62_08810. Then: Oxalosuccinate <=> 2-Oxoglutarate + CO2 (R00268, EC 1.1.1.42). Catalysed by isocitrate dehydrogenase: CNY62_08810. Alternatively: Isocitrate + NADP+ <=> 2-Oxoglutarate + CO2 + NADPH + H+ (R00267, EC 1.1.1.42). Catalysed by isocitrate dehydrogenase: CNY62_08810.

[Proline biosynthesis, glutamate => proline (module M00015, complete in this genome)]
1) L-Glutamate => L-Glutamyl 5-phosphate. ATP + L-Glutamate <=> ADP + L-Glutamyl 5-phosphate (R00239, EC 2.7.2.11). Catalysed by glutamate 5-kinase: proB (CNY62_08595).
2) L-Glutamyl 5-phosphate => L-Glutamate 5-semialdehyde. L-Glutamate 5-semialdehyde + Orthophosphate + NADP+ <=> L-Glutamyl 5-phosphate + NADPH + H+ (R03313, EC 1.2.1.41). Catalysed by glutamate-5-semialdehyde dehydrogenase: CNY62_08600.
3) L-Glutamate 5-semialdehyde => (S)-1-Pyrroline-5-carboxylate. L-Glutamate 5-semialdehyde <=> (S)-1-Pyrroline-5-carboxylate + H2O (R03314). Non-enzymatic.
4) (S)-1-Pyrroline-5-carboxylate => L-Proline. L-Proline + NADP+ <=> (S)-1-Pyrroline-5-carboxylate + NADPH + H+ (R01251, EC 1.5.1.2). Catalysed by pyrroline-5-carboxylate reductase: CNY62_09290.

[Arginine biosynthesis, ornithine => arginine (module M00844, complete in this genome)]
1) Carbamoyl phosphate + L-Ornithine => L-Citrulline. Carbamoyl phosphate + L-Ornithine <=> Orthophosphate + L-Citrulline (R01398, EC 2.1.3.3). Catalysed by ornithine carbamoyltransferase: argF (CNY62_06785).
2) L-Citrulline + L-Aspartate => N-(L-Arginino)succinate. ATP + L-Citrulline + L-Aspartate <=> AMP + Diphosphate + N-(L-Arginino)succinate (R01954, EC 6.3.4.5). Catalysed by argininosuccinate synthase: CNY62_01810.
3) N-(L-Arginino)succinate => L-Arginine + Fumarate. N-(L-Arginino)succinate <=> Fumarate + L-Arginine (R01086, EC 4.3.2.1). Catalysed by argininosuccinate lyase: argH (CNY62_01815).

[Cysteine biosynthesis, serine => cysteine (module M00021, complete in this genome)]
1) L-Serine => O-Acetyl-L-serine. L-Serine + Acetyl-CoA <=> O-Acetyl-L-serine + CoA (R00586, EC 2.3.1.30). Catalysed by serine O-acetyltransferase: cysE (CNY62_06360).
2) O-Acetyl-L-serine + Hydrogen sulfide => L-Cysteine. O-Acetyl-L-serine + Hydrogen sulfide <=> L-Cysteine + Acetate (R00897, EC 2.5.1.47). Catalysed by cysteine synthase: cysK (CNY62_06235).

[Lysine biosynthesis, succinyl-DAP pathway, aspartate => lysine (module M00016, partly present)]
1) L-Aspartate => 4-Phospho-L-aspartate. Reaction R00480 (CNY62_02760, CNY62_12435), as in step 1 of module M00525.
2) 4-Phospho-L-aspartate => L-Aspartate 4-semialdehyde. Reaction R02291 (CNY62_12440), as in step 2 of module M00525.
3) L-Aspartate 4-semialdehyde => (2S,4S)-4-Hydroxy-2,3,4,5-tetrahydrodipicolinate. Reaction R10147 (CNY62_12430), as in step 3 of module M00525.
4) (2S,4S)-4-Hydroxy-2,3,4,5-tetrahydrodipicolinate => 2,3,4,5-Tetrahydrodipicolinate. Reaction R04198 (CNY62_10605), as in step 4 of module M00525. Alternatively: Reaction R04199 (CNY62_10605), as in step 4 of module M00525.
5) 2,3,4,5-Tetrahydrodipicolinate => N-Succinyl-2-L-amino-6-oxoheptanedioate. Reaction R04365. No gene is listed for this step.
6) N-Succinyl-2-L-amino-6-oxoheptanedioate => N-Succinyl-LL-2,6-diaminoheptanedioate. N-Succinyl-LL-2,6-diaminoheptanedioate + 2-Oxoglutarate <=> N-Succinyl-2-L-amino-6-oxoheptanedioate + L-Glutamate (R04475, EC 2.6.1.17). Catalysed by acetylornithine/N-succinyldiaminopimelate aminotransferase: CNY62_02765.
7) N-Succinyl-LL-2,6-diaminoheptanedioate => LL-2,6-Diaminoheptanedioate. N-Succinyl-LL-2,6-diaminoheptanedioate + H2O <=> Succinate + LL-2,6-Diaminoheptanedioate (R02734, EC 3.5.1.18). Catalysed by succinyl-diaminopimelate desuccinylase: CNY62_01645.
8) LL-2,6-Diaminoheptanedioate => meso-2,6-Diaminoheptanedioate. Reaction R02735 (CNY62_02135), as in step 8 of module M00525.
9) meso-2,6-Diaminoheptanedioate => L-Lysine. Reaction R00451 (lysA), as in step 9 of module M00525.

[Phenylalanine biosynthesis, chorismate => phenylpyruvate => phenylalanine (module M00024, partly present)]
1) Chorismate <=> Prephenate (R01715, EC 5.4.99.5). Catalysed by chorismate mutase: aroH (CNY62_09860); 3-deoxy-7-phosphoheptulonate synthase / chorismate mutase: CNY62_10240.
2) Prephenate => Phenylpyruvate. Prephenate <=> Phenylpyruvate + H2O + CO2 (R01373, EC 4.2.1.51). Catalysed by prephenate dehydratase: CNY62_01160.
3) Phenylpyruvate => L-Phenylalanine. L-Phenylalanine + 2-Oxoglutarate <=> Phenylpyruvate + L-Glutamate (R00694, EC 2.6.1.1, 2.6.1.9). Catalysed by aspartate aminotransferase: CNY62_10655; histidinol-phosphate aminotransferase: CNY62_00070.

[Tyrosine biosynthesis, chorismate => HPP => tyrosine (module M00025, partly present)]
1) Chorismate => Prephenate. Reaction R01715 (aroH, CNY62_10240), as in step 1 of module M00024.
2) Prephenate => 3-(4-Hydroxyphenyl)pyruvate. Prephenate + NAD+ <=> 3-(4-Hydroxyphenyl)pyruvate + CO2 + NADH + H+ (R01728, EC 1.3.1.12). Catalysed by prephenate dehydrogenase: CNY62_09865.
3) 3-(4-Hydroxyphenyl)pyruvate => L-Tyrosine. L-Tyrosine + 2-Oxoglutarate <=> 3-(4-Hydroxyphenyl)pyruvate + L-Glutamate (R00734, EC 2.6.1.1, 2.6.1.9). Catalysed by aspartate aminotransferase: CNY62_10655; histidinol-phosphate aminotransferase: CNY62_00070.

[Isoleucine biosynthesis, pyruvate => 2-oxobutanoate (module M00535, partly present)]
1) Pyruvate => (R)-2-Methylmalate. Reaction R07399. No gene is listed for this step.
2) (R)-2-Methylmalate => 2-Methylmaleate. (R)-2-Methylmalate <=> 2-Methylmaleate + H2O (R03896, EC 4.2.1.35). Catalysed by 3-isopropylmalate/(R)-2-methylmalate dehydratase large subunit: leuC (CNY62_02090); 3-isopropylmalate/(R)-2-methylmalate dehydratase small subunit: leuD (CNY62_02085).
3) 2-Methylmaleate => D-erythro-3-Methylmalate. 2-Methylmaleate + H2O <=> D-erythro-3-Methylmalate (R03898, EC 4.2.1.35). Catalysed by 3-isopropylmalate/(R)-2-methylmalate dehydratase large subunit: leuC; 3-isopropylmalate/(R)-2-methylmalate dehydratase small subunit: leuD.
4) D-erythro-3-Methylmalate => 2-Oxobutanoate. 2-Oxobutanoate + CO2 + NADH + H+ <=> D-erythro-3-Methylmalate + NAD+ (R00994, EC 1.1.1.85). Catalysed by 3-isopropylmalate dehydrogenase: leuB (CNY62_02095).

[Cysteine biosynthesis, methionine => cysteine (module M00609, partly present)]
1) L-Methionine => S-Adenosyl-L-methionine. Orthophosphate + Diphosphate + S-Adenosyl-L-methionine <=> ATP + L-Methionine + H2O (R00177, EC 2.5.1.6). Catalysed by S-adenosylmethionine synthetase: CNY62_11460.
2) S-Adenosyl-L-methionine => S-Adenosyl-L-homocysteine. Reaction R10404. No gene is listed for this step.
3) S-Adenosyl-L-homocysteine => S-Ribosyl-L-homocysteine. S-Adenosyl-L-homocysteine + H2O <=> S-Ribosyl-L-homocysteine + Adenine (R00194, EC 3.2.2.9). Catalysed by adenosylhomocysteine nucleosidase: CNY62_10045.
4) S-Ribosyl-L-homocysteine => L-Homocysteine. S-Ribosyl-L-homocysteine <=> (S)-4,5-Dihydroxypentane-2,3-dione + L-Homocysteine (R01291, EC 4.4.1.21). Catalysed by S-ribosylhomocysteine lyase: CNY62_03735.
5) L-Homocysteine => L-Cystathionine. Reaction R10305. No gene is listed for this step.
6) L-Cystathionine => L-Cysteine. Reaction R01001. No gene is listed for this step.

[Formaldehyde assimilation, ribulose monophosphate pathway (module M00345, partly present)]
1) D-Ribulose 5-phosphate + Formaldehyde <=> D-arabino-Hex-3-ulose 6-phosphate. Reaction R05338. No gene is listed for this step.
2) D-arabino-Hex-3-ulose 6-phosphate <=> D-Fructose 6-phosphate. Reaction R05339. No gene is listed for this step.
3) D-Fructose 6-phosphate <=> D-Fructose 1,6-bisphosphate. ATP + D-Fructose 6-phosphate <=> ADP + D-Fructose 1,6-bisphosphate (R00756, EC 2.7.1.11). Catalysed by 6-phosphofructokinase 1: pfkA (CNY62_08785).
4) D-Fructose 1,6-bisphosphate <=> D-Glyceraldehyde 3-phosphate. D-Fructose 1,6-bisphosphate <=> Glycerone phosphate + D-Glyceraldehyde 3-phosphate (R01068, EC 4.1.2.13). Catalysed by fructose-bisphosphate aldolase, class II: CNY62_05330, fba (CNY62_08100).

[Further reactions]
- L-Threonine => 2-Oxobutanoate. L-Threonine <=> 2-Oxobutanoate + Ammonia (R00996, EC 4.3.1.19). Catalysed by threonine dehydratase: CNY62_02080.
- O-Phospho-L-homoserine => L-Threonine. O-Phospho-L-homoserine + H2O <=> L-Threonine + Orthophosphate (R01466, EC 4.2.3.1). Catalysed by threonine synthase: CNY62_10125.
- L-Arogenate => L-Phenylalanine. L-Arogenate <=> L-Phenylalanine + H2O + CO2 (R00691, EC 4.2.1.51). Catalysed by prephenate dehydratase: CNY62_01160.
- D-Ribose 5-phosphate => 5-Phospho-alpha-D-ribose 1-diphosphate. ATP + D-Ribose 5-phosphate <=> AMP + 5-Phospho-alpha-D-ribose 1-diphosphate (R01049, EC 2.7.6.1). Catalysed by ribose-phosphate pyrophosphokinase: CNY62_06165, CNY62_07100.
- Pyruvate => Oxaloacetate. ATP + Pyruvate + HCO3- <=> ADP + Orthophosphate + Oxaloacetate (R00344, EC 6.4.1.1). Catalysed by pyruvate carboxylase: CNY62_02285.
- 3-Methyl-2-oxobutanoic acid => alpha-Isopropylmalate. alpha-Isopropylmalate + CoA <=> Acetyl-CoA + 3-Methyl-2-oxobutanoic acid + H2O (R01213, EC 2.3.3.13). Catalysed by 2-isopropylmalate synthase: CNY62_02100.
- alpha-Isopropylmalate => (2R,3S)-3-Isopropylmalate. (2R,3S)-3-Isopropylmalate <=> alpha-Isopropylmalate (R10170, EC 4.2.1.33). Catalysed by 3-isopropylmalate/(R)-2-methylmalate dehydratase large subunit: leuC; 3-isopropylmalate/(R)-2-methylmalate dehydratase small subunit: leuD.
- (2R,3S)-3-Isopropylmalate => 4-Methyl-2-oxopentanoate. (2R,3S)-3-Isopropylmalate + NAD+ <=> 4-Methyl-2-oxopentanoate + CO2 + NADH + H+ (R10052, EC 1.1.1.85). Catalysed by 3-isopropylmalate dehydrogenase: leuB.
- L-Aspartate <=> Oxaloacetate. L-Aspartate + 2-Oxoglutarate <=> Oxaloacetate + L-Glutamate (R00355, EC 2.6.1.1). Catalysed by aspartate aminotransferase: CNY62_10655.
- L-Aspartate => L-Asparagine. ATP + L-Aspartate + L-Glutamine + H2O <=> AMP + Diphosphate + L-Asparagine + L-Glutamate (R00578, EC 6.3.5.4). Catalysed by asparagine synthase (glutamine-hydrolysing): asnB (CNY62_11470).
- L-Glutamate => L-Glutamine. ATP + L-Glutamate + Ammonia <=> ADP + Orthophosphate + L-Glutamine (R00253, EC 6.3.1.2). Catalysed by glutamine synthetase: glnA (CNY62_12180).
- L-Threonine <=> Glycine. L-Threonine <=> Glycine + Acetaldehyde (R00751, EC 4.1.2.48). Catalysed by threonine aldolase: CNY62_00475.
- Glycine <=> L-Serine. 5,10-Methylenetetrahydrofolate + Glycine + H2O <=> Tetrahydrofolate + L-Serine (R00945, EC 2.1.2.1). Catalysed by glycine hydroxymethyltransferase: CNY62_06865.
- L-Serine => Pyruvate. L-Serine <=> Pyruvate + Ammonia (R00220, EC 4.3.1.17, 4.3.1.19). Catalysed by L-serine dehydratase: sdaAB (CNY62_11545), sdaAA (CNY62_11550); threonine dehydratase: CNY62_02080.
- (S)-1-Pyrroline-5-carboxylate => L-Proline. L-Proline + NAD+ <=> (S)-1-Pyrroline-5-carboxylate + NADH + H+ (R01248, EC 1.5.1.2). Catalysed by pyrroline-5-carboxylate reductase: CNY62_09290.
- O-Phospho-L-serine => L-Cysteine. O-Phospho-L-serine + Hydrogen sulfide <=> L-Cysteine + Orthophosphate (R07274, EC 2.5.1.47). Catalysed by cysteine synthase: cysK.
- L-Histidinol => L-Histidine. L-Histidinol + 2 NAD+ + H2O <=> L-Histidine + 2 NADH + 2 H+ (R01158, EC 1.1.1.23). Catalysed by histidinol dehydrogenase: hisD.
- L-Leucine <=> 4-Methyl-2-oxopentanoate. L-Leucine + 2-Oxoglutarate <=> 4-Methyl-2-oxopentanoate + L-Glutamate (R01090, EC 2.6.1.42). Catalysed by branched-chain amino acid aminotransferase: CNY62_10825.

[Modules complete in this genome]
- Valine/isoleucine biosynthesis, pyruvate => valine / 2-oxobutanoate => isoleucine (M00019)
- Serine biosynthesis, glycerate-3P => serine (M00020)
- Cysteine biosynthesis, serine => cysteine (M00021)
- Shikimate pathway, phosphoenolpyruvate + erythrose-4P => chorismate (M00022)
- Tryptophan biosynthesis, chorismate => tryptophan (M00023)
- Histidine biosynthesis, PRPP => histidine (M00026)
- Ornithine biosynthesis, glutamate => ornithine (M00028)
- Citrate cycle, first carbon oxidation, oxaloacetate => 2-oxoglutarate (M00010)
- Glycolysis, core module involving three-carbon compounds (M00002)
- PRPP biosynthesis, ribose-5P => PRPP (M00005)
- Lysine biosynthesis, acetyl-DAP pathway, aspartate => lysine (M00525)
- Pentose phosphate pathway, non-oxidative phase, fructose-6P => ribose-5P (M00007)
- Proline biosynthesis, glutamate => proline (M00015)
- Methionine biosynthesis, aspartate => homoserine => methionine (M00017)
- Threonine biosynthesis, aspartate => homoserine => threonine (M00018)
- Isoleucine biosynthesis, threonine => 2-oxobutanoate => isoleucine (M00570)
- Leucine biosynthesis, 2-oxoisovalerate => 2-oxoisocaproate (M00432)
- Arginine biosynthesis, ornithine => arginine (M00844)
